EMBL GEMs Glutamicibacter arilaitensis KLBMP 5180: Fatty Acid Degradation
Organism: Glutamicibacter arilaitensis KLBMP 5180
3 reactions and 5 genes.
The model file names no subsystems; reactions are grouped by the subsystem or pathway that their identifiers have in BiGG, VMH, KEGG or MetaCyc, so a group may be only a fragment of its pathway.

- Crotonoyl-CoA + H+ + NADH -> Butanoyl-CoA + NAD+ in the cytosol. Acyl-CoA dehydrogenase (butanoyl-CoA) (EC 1.3.99.2), encoded by WP_060700435.1 or WP_060701042.1 or WP_060702658.1.
- H+ + Trans-Hex-2-enoyl-CoA + NADH -> Hexanoyl-CoA (n-C6:0CoA) + NAD+ in the cytosol. Acyl-CoA dehydrogenase (hexanoyl-CoA) (EC 1.3.1.44), encoded by WP_060700435.1 or WP_060701042.1 or WP_060702658.1.
- ATP + CoA + Tetradecanoate (n-C14:0) -> AMP + Diphosphate + Tetradecanoyl-CoA (n-C14:0CoA) in the cytosol. Fatty acid  CoA ligase  tetradecanoate, encoded by WP_060702742.1 or WP_060703075.1.